Sphingolipid metabolism in Escherichia coli 2872800
Subsystem of AGORA2 Escherichia coli 2872800, a genome-scale metabolic model of Escherichia coli 2872800, version 2.01. It holds 13 reactions and 9 genes.

1. N-Acetyl-D-galactosaminyl-(N-acetylneuraminyl)-D-galactosyl-D-glucosylceramide Hydrolase (AGAGGCERH)
   N-Acetyl-D-galactosaminyl-1,4-beta-N-acetylneuraminyl-2,3-alpha-D- galactosyl-1,4-beta-D-glucosylceramide + H2O ⇌ N-acetylneuraminate + GA2  (cytosol)
   Genes: WP_001390409.1

2. (N-Acetylneuraminyl)-D-galactosyl-D-glucosylceramide hydrolase (DGALGCH)
   beta-D-Galactosyl-1,4-beta-D-glucosylceramide + N-acetylneuraminate ⇌ alpha-N-acetylneuraminosyl-(2->3)-beta-D-galactosyl-(1->4)-beta-D-glucosylceramide(1-) + H2O  (cytosol)
   Genes: WP_001390409.1

3. beta-D-Galactosyl-1,4-beta-D-glucosylceramide galactohydrolase (BGBGCGH)
   beta-D-Galactosyl-1,4-beta-D-glucosylceramide + H2O ⇌ D-Galactose + D-glucosyl-N-acylsphingosine  (cytosol)
   Genes: WP_001704406.1 or EC2872800_RS20925

4. beta-D-Galactosyl-1,4-beta-D-glucosylceramide galactohydrolase (BGSLGCGH)
   beta-D-Galactosyl-1,4-beta-D-glucosylceramide + H2O ⇌ beta D-Galactose + D-glucosyl-N-acylsphingosine  (cytosol)
   Genes: EC2872800_RS20925 or WP_001704406.1

5. Phosphatidate Phosphatase (HMR_0767), EC 3.1.3.4
   ceramide 1-phosphate(2-) + H2O → N-acylsphingosine + phosphate  (cytosol)
   Genes: WP_001388000.1

6. Sphingomyelin Synthase (Homo Sapiens) (SMS)
   N-acylsphingosine + Phosphatidylcholine → diglyceride + sphingomyelin betaine  (cytosol)
   Genes: WP_000461657.1
   MetaNetX MNXR104453

7. Sphingomyelin Phosphodiesterase (HMR_0795), EC 3.1.4.12
   H2O + sphingomyelin betaine → choline phosphate(1-) + N-acylsphingosine + H+  (cytosol)
   Genes: WP_001388792.1 or EC2872800_RS00935

8. S-Adenosyl-L-Methionine:Phosphodimethylethanolamine N-Methyltransferase (r0789), EC 2.1.1.103
   Phosphodimethylethanolamine + S-Adenosyl-L-methionine ⇌ S-Adenosyl-L-homocysteine + choline phosphate(1-)  (cytosol)
   Genes: WP_000139060.1
   KEGG R06869; MetaNetX MNXR105386

9. S-Adenosyl-L-Methionine:Methylethanolamine Phosphate N-Methyltransferase (r0788), EC 2.1.1.103
   N-methylethanolaminium phosphate(1-) + S-Adenosyl-L-methionine ⇌ Phosphodimethylethanolamine + S-Adenosyl-L-homocysteine + 2 H+  (cytosol)
   Genes: WP_000139060.1
   KEGG R06868; MetaNetX MNXR105385

10. Phosphatidate Phosphatase (HMR_0775), EC 3.1.3.4
   H2O + sphingosine 1-phosphate(1-) → phosphate + sphingosine(1+)  (cytosol)
   Genes: WP_001388000.1

11. Sialidase, Cytosol (Neu2) (NEU21)
   N-acetylneuraminosyl-D-galactosyl-N-acetyl-D-galactosaminyl-(N-acetylneuraminosyl)-D-galactosyl-D-glucosylceramide dianion + H2O → N-acetylneuraminate + ganglioside GM1  (cytosol)
   Genes: WP_001390409.1

12. Serine C-Palmitoyltransferase (SERPT), EC 2.3.1.50
   H+ + Palmitoyl-CoA (n-C16:0CoA) + L-serine → (2S)-1-hydroxy-3-oxooctadecan-2-aminium + CO2 + CoA  (cytosol)
   Genes: WP_001388740.1
   KEGG R01281; MetaNetX MNXR104347

13. 3-Sn-Phosphatidate Phosphohydrolase Sphingolipid Metabolism (r0787), EC 3.1.3.4
   H2O + (2S,3R)-2-azaniumyl-3-hydroxyoctadecyl phosphate → phosphate + sphinganine(1+)  (cytosol)
   Genes: WP_001388000.1